Ether lipid metabolism in Homo sapiens
Subsystem of blankName (saracardoso/Metabolic_Models), a genome-scale metabolic model of Homo sapiens. It holds 8 reactions and 40 genes.

1. MAR07598, EC 3.1.3.4
   2-acyl-1-alkyl-sn-glycero-3-phosphate + H2O => 1-alkyl-2-acylglycerol + Pi  (cytosol)
   Genes: PLPP1 or LPIN2 or PLPPR2 or PLPPR4 or PLPPR3 or LPIN3 or LPIN1 or PLPP2 or PLPP5 or PLPP3 or PLPP4

2. MAR07600, EC 2.7.8.2
   1-alkyl-2-acylglycerol + CDP-choline => 1-radyl-2-acyl-sn-glycero-3-phosphocholine + CMP + H+  (cytosol)
   Genes: CHPT1 or CEPT1

3. MAR07615, EC 3.1.1.4
   1-radyl-2-acyl-sn-glycero-3-phosphocholine + H2O => 1-organyl-2-lyso-sn-glycero-3-phosphocholine + H+ + fatty acid pool  (cytosol)
   Genes: PLA2G10 or PLA2G3 or PLA2G4C or PLA2G4A or PLA2G2D or PLA2G12A or PLA2G5 or PLA2G12B or PLA2G2F or PLA2G4D or PLB1 or PLA2G4F or JMJD7-PLA2G4B or PLA2G1B or PLAAT3 or PLA2G6 or PLA2G2C or PLA2G4E or PLA2G2A or PLA2G2E or PLA2G4B Closed in the default model.

4. MAR07614, EC 2.3.1.23
   1-organyl-2-lyso-sn-glycero-3-phosphocholine + acyl-CoA pool => 1-radyl-2-acyl-sn-glycero-3-phosphocholine + CoA  (cytosol)
   Genes: LPCAT2 or LPCAT3 or LPCAT1 or LPCAT4 Closed in the default model.

5. MAR07610, EC 2.7.8.2
   1-alkyl-2-acetyl-sn-glycerol + CDP-choline <=> 2-acetyl-1-alkyl-sn-glycero-3-phosphocholine + CMP + H+  (cytosol)
   Genes: CHPT1 or CEPT1

6. fatty acyl-CoA reduction
   2 H+ + 2 NADPH + acyl-CoA pool => CoA + 2 NADP+ + Hydroxy Alkyl Chain  (peroxisome)
   Genes: FAR2 or FAR1

7. MAR07602, EC 2.3.1.23
   1-(1-alkenyl)-sn-glycero-3-phosphoethanolamine + acyl-CoA pool => CoA + O-1-alk-1-enyl-2-acyl-sn-glycero-3-phosphoethanolamine  (cytosol)
   Genes: LPCAT2 or LPCAT3 or LPCAT1 or LPCAT4 Closed in the default model.

8. MAR07603, EC 3.1.1.4
   H2O + O-1-alk-1-enyl-2-acyl-sn-glycero-3-phosphoethanolamine => 1-(1-alkenyl)-sn-glycero-3-phosphoethanolamine + H+ + fatty acid pool  (cytosol)
   Genes: PLA2G10 or PLA2G3 or PLA2G4C or PLA2G4A or PLA2G2D or PLA2G12A or PLA2G5 or PLA2G12B or PLA2G2F or PLA2G4D or PLB1 or PLA2G4F or JMJD7-PLA2G4B or PLA2G1B or PLAAT3 or PLA2G6 or PLA2G2C or PLA2G4E or PLA2G2A or PLA2G2E or PLA2G4B Closed in the default model.